One subsystem of AGORA2 Escherichia coli DEC10E, a genome-scale metabolic model of Escherichia coli DEC10E, version 2.01: 80 reactions and 69 genes.

- AMP + ATP ⇌ 2 ADP in the cytosol. Adenylate Kinase (EC 2.7.4.3), encoded by 868184.3.523_17.peg. Rhea 12976; KEGG R00127; MetaNetX MNXR95450.
- AMP + triphosphate(5-) ⇌ ADP + Diphosphate in the cytosol. adenylate kinase (Inorganic triphosphate) (EC 2.7.4.3), encoded by BE83_RS20935 or WP_001345715.1. MetaNetX MNXR480.
- AMP + GTP ⇌ ADP + GDP in the cytosol. Adentylate Kinase (GTP) (EC 2.7.4.10, 2.7.4.4), encoded by 868184.3.523_17.peg. MetaNetX MNXR95452.
- ATP → 3,5-cyclic AMP(1-) + Diphosphate in the cytosol. Adenylate Cyclase (EC 4.6.1.1), encoded by (WP_000281680.1 or BE83_RS07425 or BE83_RS03895) or (BE83_RS07425 or BE83_RS03895 or WP_000281680.1). Rhea 15392; KEGG R00089; MetaNetX MNXR95444.
- 3,5-cyclic AMP(1-) + Water → AMP + proton in the cytosol. 3, 5-Cyclic-Nucleotide Phosphodiesterase (EC 3.1.4.17, 3.1.4.53), encoded by BE83_RS07510. Rhea 25280; KEGG R00191; MetaNetX MNXR95886.
- ADPribose + Water → AMP + 2 proton + alpha-D-Ribose 5-phosphate in the cytosol. ADPribose Diphosphatase (EC 3.6.1.13), encoded by BE83_RS07500 or WP_000917117.1. MetaNetX MNXR95480.
- P(1),P(4)-bis(5-adenosyl) tetraphosphate(4-) + Water → 2 ADP + 2 proton in the cytosol. Ap4A hydrolase (EC 3.6.1.41), encoded by BE83_RS23025. MetaNetX MNXR734.
- Water + adenosine 3,5-bismonophosphate(4-) → AMP + hydrogenphosphate in the cytosol. 3, 5-Bisphosphate Nucleotidase (EC 3.1.3.7, 3.1.3.97), encoded by BE83_RS01130. Rhea 10043; KEGG R00188; MetaNetX MNXR96321.
- 3,5-Cyclic nucleotide + Water ⇌ Nucleoside 5-phosphate in the cytosol. 3,5-Cyclic-nucleotide 5-nucleotidohydrolase, encoded by BE83_RS07510.
- ATP + Cytidine → ADP + CMP + proton in the cytosol. ATPcytidine 5-Phosphotransferase (EC 2.7.1.213, 2.7.1.48), encoded by BE83_RS12560 or WP_001295424.1 or (WP_000808376.1 or BE83_RS09025). Rhea 24677; KEGG R00513; MetaNetX MNXR97041.
- Cytidine + GTP → CMP + GDP + proton in the cytosol. cytidine kinase (GTP) (EC 2.7.1.213, 2.7.1.48), encoded by BE83_RS12560 or WP_001295424.1 or (WP_000808376.1 or BE83_RS09025). Rhea 28165; KEGG R00517; MetaNetX MNXR97042.
- ATP + CMP ⇌ ADP + CDP in the cytosol. Cytidylate Kinase (CMP) (EC 2.7.4.14, 2.7.4.25), encoded by BE83_RS18335 or WP_000125016.1. Rhea 11603; KEGG R00512; MetaNetX MNXR97047.
- AMP + CTP ⇌ ADP + CDP in the cytosol. adenylate kinase (CTP), encoded by 868184.3.523_17.peg.
- ATP + CDP ⇌ ADP + CTP in the cytosol. Nucleoside-Diphosphate Kinase (ATP:CDP) (EC 2.7.4.6), encoded by BE83_RS10205 or WP_000963837.1. Rhea 25240; KEGG R00570; MetaNetX MNXR101936.
- CTP + Water + proton → Ammonium + UTP in the cytosol. dCTP deaminase (EC 3.5.4.13), encoded by WP_001234767.1 or BE83_RS12565. MetaNetX MNXR82167.
- ATP + Ammonium + UTP → ADP + CTP + 2 proton + hydrogenphosphate in the cytosol. CTP Synthase (NH3) (EC 6.3.4.2), encoded by BE83_RS09130 or (BE83_RS06815 or WP_000207685.1). Rhea 16600; KEGG R00571; MetaNetX MNXR96944.
- CTP + Reduced thioredoxin → dCTP + Water + Oxidized thioredoxin in the cytosol. ribonucleoside-triphosphate reductase (CTP) (EC 1.17.4.2), encoded by BE83_RS01030. KEGG R02022; MetaNetX MNXR104076.
- AMP + dCTP ⇌ ADP + dCDP in the cytosol. adenylate kinase (dCTP), encoded by 868184.3.523_17.peg.
- ATP + dCMP ⇌ ADP + dCDP in the cytosol. Cytidylate Kinase (dCMP) (EC 2.7.4.13, 2.7.4.14, 2.7.4.25), encoded by BE83_RS18335 or WP_000125016.1. Rhea 25097; KEGG R01665; MetaNetX MNXR97053.
- ATP + dCDP ⇌ ADP + dCTP in the cytosol. Nucleoside-Diphosphate Kinase (ATP:dCDP) (EC 2.7.4.6), encoded by BE83_RS10205 or WP_000963837.1. Rhea 27681; KEGG R02326; MetaNetX MNXR101939.
- dCTP + Water + proton → dUTP + Ammonium in the cytosol. dCTP deaminase (EC 3.5.4.13), encoded by BE83_RS12565 or WP_001234767.1. Rhea 22683; KEGG R02325; MetaNetX MNXR97201.
- AMP + dUTP ⇌ ADP + dUDP in the cytosol. adenylate kinase (dUTP), encoded by 868184.3.523_17.peg.
- ATP + dUDP ⇌ ADP + dUTP in the cytosol. Nucleoside-Diphosphate Kinase (ATP:dUDP) (EC 2.7.4.6), encoded by BE83_RS10205 or WP_000963837.1. Rhea 28585; KEGG R02331; MetaNetX MNXR101938.
- ATP + dUMP ⇌ ADP + dUDP in the cytosol. ATP:dUMP Phosphotransferase (EC 3.2.1.18), encoded by BE83_RS02980 or WP_001295237.1 or BE83_RS01830. MetaNetX MNXR70065.
- Cytidine + UTP → CMP + proton + UDP in the cytosol. UTPcytidine 5-phosphotransferase (EC 2.7.1.48), encoded by BE83_RS12560 or WP_001295424.1 or (BE83_RS09025 or WP_000808376.1). MetaNetX MNXR73672.
- ATP + UDP ⇌ ADP + UTP in the cytosol. Nucleoside-Diphosphate Kinase (ATP:UDP) (EC 2.7.4.6), encoded by 868184.3.2932_16.peg. Rhea 25101; KEGG R00156; MetaNetX MNXR101935.
- Reduced thioredoxin + UTP → dUTP + Water + Oxidized thioredoxin in the cytosol. ribonucleoside-triphosphate reductase (UTP) (EC 1.17.4.2), encoded by BE83_RS01030. KEGG R02023; MetaNetX MNXR104079.
- AMP + UTP ⇌ ADP + UDP in the cytosol. Uridine triphosphate:AMP phosphotransferase (EC 2.7.4.10), encoded by 868184.3.523_17.peg. MetaNetX MNXR73615.
- CDP + Reduced thioredoxin → dCDP + Water + Oxidized thioredoxin in the cytosol. Ribonucleoside-Diphosphate Reductase (CDP) (EC 1.17.4.1), encoded by (BE83_RS09630 and BE83_RS09635 and BE83_RS09625) or BE83_RS11635. KEGG R02024; MetaNetX MNXR104064.
- ATP + dGMP ⇌ ADP + dGDP in the cytosol. Deoxyguanylate Kinase (dGMP:ATP) (EC 2.7.4.12, 2.7.4.13, 2.7.4.8), encoded by (BE83_RS01830 or WP_001295237.1 or BE83_RS02980) or (BE83_RS01830 or BE83_RS02980 or WP_001295237.1). Rhea 12700; KEGG R02090; MetaNetX MNXR97320.
- AMP + dGTP ⇌ ADP + dGDP in the cytosol. adenylate kinase (dGTP), encoded by 868184.3.523_17.peg.
- ATP + dGDP ⇌ ADP + dGTP in the cytosol. Nucleoside-Diphosphate Kinase (ATP:dGDP) (EC 2.7.4.6), encoded by BE83_RS10205 or WP_000963837.1. Rhea 27693; KEGG R01857; MetaNetX MNXR96118.
- ATP + Deoxyuridine → ADP + dUMP + proton in the cytosol. Deoxyuridine Kinase (ATP:Deoxyuridine) (EC 2.7.1.145, 2.7.1.21), encoded by (WP_000068079.1 or BE83_RS16890) or WP_001173673.1. Rhea 28209; KEGG R02099; MetaNetX MNXR97817.
- dUMP + 5,10-Methylenetetrahydrofolate → 7,8-Dihydrofolate + dTMP in the cytosol. Thymidylate Synthase (EC 2.1.1.45), encoded by 868184.3.3209_20.peg. KEGG R02101; MetaNetX MNXR104889.
- ATP + dTMP → ADP + dTDP in the cytosol. DTMP Kinase (EC 2.7.4.12, 2.7.4.13, 2.7.4.9), encoded by BE83_RS17475 or WP_001257000.1. Rhea 13520; KEGG R02094; MetaNetX MNXR97804.
- AMP + dTTP ⇌ ADP + dTDP in the cytosol. adenylate kinase (dTTP), encoded by 868184.3.523_17.peg.
- ATP + dTDP ⇌ ADP + dTTP in the cytosol. Nucleoside-Diphosphate Kinase (ATP:dTDP) (EC 2.7.4.6), encoded by BE83_RS10205 or WP_000963837.1. Rhea 27685; KEGG R02093; MetaNetX MNXR101937.
- Deoxyuridine + hydrogenphosphate ⇌ 2-Deoxy-D-ribose 1-phosphate + uracil in the cytosol. Deoxyuridine Phosphorylase (EC 2.4.2.1, 2.4.2.2, 2.4.2.3, 2.4.2.4), encoded by BE83_RS00450 or (WP_000224879.1 or WP_000084573.1). Rhea 22827; KEGG R02484; MetaNetX MNXR97818.
- Guanosine 3-diphosphate 5-triphosphate + Water → proton + hydrogenphosphate + Guanosine 3,5-bis(diphosphate) in the cytosol. guanosine-5-triphosphate,3-diphosphate diphosphatase (EC 3.6.1.40), encoded by WP_001384924.1 or BE83_RS03760. MetaNetX MNXR69191.
- Water + Guanosine 3,5-bis(diphosphate) → GDP + Diphosphate in the cytosol. guanosine-3,5-bis(diphosphate) 3-diphosphatase (EC 3.1.7.2), encoded by BE83_RS09120 or BE83_RS02990. MetaNetX MNXR69771.
- Water + Inosine → Hypoxanthine + D-ribose in the cytosol. Inosine hydrolase (EC 3.2.2.8), encoded by BE83_RS23120 or BE83_RS12060. MetaNetX MNXR69281.
- Water + Hypoxanthine + Nicotinamide adenine dinucleotide → proton + Nicotinamide adenine dinucleotide - reduced + Xanthine in the cytosol. hypoxanthine dehydrogenase (EC 1.17.1.4), encoded by BE83_RS21920 or BE83_RS08695 or BE83_RS08690 or BE83_RS08685. Rhea 24673; KEGG R01768; MetaNetX MNXR100747.
- hydrogenphosphate + xanthosine ⇌ alpha-D-Ribose 1-phosphate + Xanthine in the cytosol. Purine-Nucleoside Phosphorylase (Xanthosine) (EC 2.4.2.-, 2.4.2.1), encoded by BE83_RS00450 or BE83_RS10770 or (WP_000224879.1 or WP_000084573.1). Rhea 27641; KEGG R02297; MetaNetX MNXR103349.
- Adenosine + hydrogenphosphate ⇌ Adenine + alpha-D-Ribose 1-phosphate in the cytosol. Purine-Nucleoside Phosphorylase (Adenosine) (EC 2.4.2.1), encoded by BE83_RS00450 or BE83_RS10770 or (WP_000084573.1 or WP_000224879.1). Rhea 27645; KEGG R01561; MetaNetX MNXR103343.
- Adenine + Water + proton → Hypoxanthine + Ammonium in the cytosol. adenine deaminase (EC 3.5.4.2), encoded by WP_001065695.1 or BE83_RS03205. Rhea 23691; KEGG R01244; MetaNetX MNXR95443.
- ATP + GDP ⇌ ADP + GTP in the cytosol. Nucleoside-Diphosphate Kinase (ATP:GDP) (EC 2.7.4.6), encoded by BE83_RS10205 or WP_000963837.1. Rhea 27689; KEGG R00330; MetaNetX MNXR96119.
- ATP + dIDP ⇌ ADP + dITP(4-) in the cytosol. Nucleoside-Diphosphate Kinase (ATP:DIDP) (EC 2.7.4.6), encoded by WP_000963837.1. Rhea 30942; KEGG R03530; MetaNetX MNXR101934.
- ATP + Nucleoside phosphate ⇌ ADP + Nucleoside diphosphate in the cytosol. ATP:nucleoside-phosphate phosphotransferase, encoded by BE83_RS01830 or BE83_RS02980 or WP_001295237.1.
- dAMP(2-) + Water → 2-deoxyadenosine + hydrogenphosphate in the cytosol. 5-Nucleotidase (dAMP) (EC 3.1.3.5, 3.1.3.89), encoded by BE83_RS20905. Rhea 29374; KEGG R02088; MetaNetX MNXR102036.
- 2-deoxyadenosine + Water + proton → Deoxyinosine + Ammonium in the cytosol. Deoxyadenosine Deaminase (EC 3.5.4.4), encoded by BE83_RS15085 or WP_000567490.1. Rhea 28193; KEGG R02556; MetaNetX MNXR97076.
- AMP + Water → Adenosine + hydrogenphosphate in the cytosol. 5-Nucleotidase (AMP) (EC 3.1.3.5), encoded by BE83_RS20905. Rhea 29378; KEGG R00183; MetaNetX MNXR102037.
- Adenosine + ATP → ADP + AMP + proton in the cytosol. Adenosine Kinase (EC 2.7.1.20, 2.7.1.74), encoded by BE83_RS22775 or WP_001269520.1. Rhea 20827; KEGG R00185; MetaNetX MNXR95456.
- dGMP + Water → Deoxyguanosine + hydrogenphosphate in the cytosol. 5-Nucleotidase (dGMP) (EC 3.1.3.5, 3.1.3.89), encoded by BE83_RS20905. Rhea 29382; KEGG R01968; MetaNetX MNXR102038.
- 3,5-cyclic GMP(1-) + Water → GMP + proton in the cytosol. 3, 5-Cyclic-Nucleotide Phosphodiesterase (EC 3.1.4.17, 3.1.4.35), encoded by BE83_RS07510. Rhea 16960; KEGG R01234; MetaNetX MNXR100078.
- ATP + GMP ⇌ ADP + GDP in the cytosol. Guanylate Kinase (GMP:ATP) (EC 2.7.4.8), encoded by (BE83_RS01830 or BE83_RS02980 or WP_001295237.1) or (BE83_RS01830 or BE83_RS02980 or WP_001295237.1). Rhea 20783; KEGG R00332; MetaNetX MNXR100144.
- dATP + GMP ⇌ dADP + GDP in the cytosol. guanylate kinase (GMPdATP) (EC 2.7.4.8), encoded by WP_001295237.1 or BE83_RS02980 or BE83_RS01830. MetaNetX MNXR69139.
- AMP + dATP ⇌ ADP + dADP in the cytosol. adenylate kinase (dATP), encoded by 868184.3.523_17.peg.
- ATP + dADP ⇌ ADP + dATP in the cytosol. Nucleoside-Diphosphate Kinase (ATP:dADP) (EC 2.7.4.6), encoded by BE83_RS10205 or WP_000963837.1. Rhea 27677; KEGG R01137; MetaNetX MNXR101940.
- ATP + dAMP(2-) ⇌ ADP + dADP in the cytosol. ATP:AMP Phosphotransferase Ec:2.7.4.11, encoded by WP_001345715.1 or BE83_RS20935. MetaNetX MNXR68634.
- GMP + 2 proton + Nicotinamide adenine dinucleotide phosphate - reduced → IMP + Nicotinamide adenine dinucleotide phosphate + Ammonium in the cytosol. GMP Reductase (EC 1.7.1.7), encoded by 868184.3.124.peg. Rhea 17188; KEGG R01134; MetaNetX MNXR100382.
- L-aspartate + GTP + IMP → N6-(1,2-Dicarboxyethyl)-AMP + GDP + 2 proton + hydrogenphosphate in the cytosol. Adenylosuccinate Synthase (EC 6.3.4.4), encoded by 868184.3.4860.peg. Rhea 15756; KEGG R01135; MetaNetX MNXR95495.
- Water + IMP + Nicotinamide adenine dinucleotide → proton + Nicotinamide adenine dinucleotide - reduced + Xanthosine 5-phosphate in the cytosol. IMP Dehydrogenase (EC 1.1.1.205), encoded by 868184.3.2920_19.peg. Rhea 11711; KEGG R01130; MetaNetX MNXR100830.
- ATP + L-glutamine + Water + Xanthosine 5-phosphate → AMP + L-glutamate + GMP + 2 proton + Diphosphate in the cytosol. GMP Synthase (EC 6.3.5.2), encoded by 868184.3.2921_17.peg. Rhea 11683; KEGG R01231; MetaNetX MNXR100384.
- GMP + Water → Guanosine + hydrogenphosphate in the cytosol. 5-Nucleotidase (GMP) (EC 3.1.3.5), encoded by BE83_RS20905. Rhea 27717; KEGG R01227; MetaNetX MNXR100381.
- Guanosine + Water → Guanine + D-ribose in the cytosol. Guanosine ribohydrolase (EC 3.2.2.1), encoded by BE83_RS23120 or BE83_RS12060. MetaNetX MNXR69180.
- ATP + Guanosine → ADP + GMP + proton in the cytosol. guanosine kinase (EC 2.7.1.73), encoded by BE83_RS20920. MetaNetX MNXR2817.
- Guanosine + Water + proton ⇌ Ammonium + xanthosine in the cytosol. Guanosine Aminohydrolase (EC 3.5.4.15), encoded by BE83_RS12755. KEGG R02145; MetaNetX MNXR105466.
- Water + xanthosine → D-ribose + Xanthine in the cytosol. Xanthosine hydrolase (EC 3.2.2.8), encoded by BE83_RS23120 or BE83_RS12060. MetaNetX MNXR70077.
- Water + Xanthosine 5-phosphate → hydrogenphosphate + xanthosine in the cytosol. 5-Nucleotidase (XMP) (EC 3.1.3.5), encoded by BE83_RS20905. Rhea 28533; KEGG R02719; MetaNetX MNXR102029.
- ADP + Reduced thioredoxin → dADP + Water + Oxidized thioredoxin in the cytosol. Ribonucleoside-Diphosphate Reductase (ADP) (EC 1.17.4.1), encoded by (BE83_RS09635 and BE83_RS09625 and BE83_RS09630) or BE83_RS11635. KEGG R02017; MetaNetX MNXR104060.
- GDP + Reduced thioredoxin → dGDP + Water + Oxidized thioredoxin in the cytosol. Ribonucleoside-Diphosphate Reductase (GDP) (EC 1.17.4.1), encoded by (BE83_RS09630 and BE83_RS09625 and BE83_RS09635) or BE83_RS11635. KEGG R02019; MetaNetX MNXR104062.
- Reduced thioredoxin + UDP → dUDP + Water + Oxidized thioredoxin in the cytosol. Ribonucleoside-Diphosphate Reductase (UDP) (EC 1.17.4.1), encoded by (BE83_RS09635 and BE83_RS09625 and BE83_RS09630) or BE83_RS11635. KEGG R02018; MetaNetX MNXR104066.
- ATP + Reduced thioredoxin → dATP + Water + Oxidized thioredoxin in the cytosol. ribonucleoside-triphosphate reductase (ATP) (EC 1.17.4.2), encoded by BE83_RS01030. KEGG R02014; MetaNetX MNXR104070.
- GTP + Reduced thioredoxin → dGTP + Water + Oxidized thioredoxin in the cytosol. ribonucleoside-triphosphate reductase (GTP) (EC 1.17.4.2), encoded by BE83_RS01030. KEGG R02020; MetaNetX MNXR104073.
- ATP + proton + sulfate → 5-adenylyl sulfate(2-) + Diphosphate in the cytosol. Sulfate Adenylyltransferase (EC 2.7.7.4), encoded by 868184.3.3132_9.peg or 868184.3.3133_10.peg. KEGG R00529; MetaNetX MNXR104240.
- 5-adenylyl sulfate(2-) + ATP → ADP + proton + Phosphoadenosine phosphosulfate in the cytosol. Adenylyl-Sulfate Kinase (EC 2.7.1.25), encoded by 868184.3.3131.peg. Rhea 24155; KEGG R00509; MetaNetX MNXR95159.
- ATP + Thymidine → ADP + dTMP + proton in the cytosol. Thymidine Kinase (ATP:Thymidine) (EC 2.7.1.145, 2.7.1.21), encoded by (WP_000068079.1 or BE83_RS16890) or WP_001173673.1. KEGG R01567; MetaNetX MNXR104885.
- ATP + UMP ⇌ ADP + UDP in the cytosol. UMP Kinase (EC 2.7.4.14, 2.7.4.22, 2.7.4.4), encoded by (WP_001345715.1 or BE83_RS20935) or (BE83_RS01830 or WP_001295237.1 or BE83_RS02980). KEGG R00158; MetaNetX MNXR105118.
- Cytidine + ITP(3-) → CMP + proton + IDP(3-) in the cytosol. ITPcytidine 5-phosphotransferase (EC 2.7.4.14), encoded by (WP_000125016.1 or BE83_RS18335) or (BE83_RS09025 or WP_000808376.1). MetaNetX MNXR73711.
- ATP + IDP(3-) ⇌ ADP + ITP(3-) in the cytosol. Nucleoside-Diphosphate Kinase (ATP:IDP) (EC 2.7.4.6), encoded by BE83_RS10205 or WP_000963837.1. Rhea 30350; KEGG R00722; MetaNetX MNXR101941.

Subsystem: Nucleotide interconversion